Pathway: Biosynthesis of nucleotide sugars - Lelliottia jeotgali
KEGG pathway lef01250
Organism: Lelliottia jeotgali (Prokaryotes > Bacteria > Enterobacteria > Lelliottia)
Genes are placed on KEGG's reference pathway by orthology. The organism may not use every step.
Class: Pathway map

[UDP-MurNAc biosynthesis, Fru-6P => UDP-MurNAc (module M00995, complete in this genome)]
1) D-Fructose 6-phosphate => D-Glucosamine 6-phosphate. L-Glutamine + D-Fructose 6-phosphate <=> L-Glutamate + D-Glucosamine 6-phosphate (R00768, EC 2.6.1.16). Catalysed by glutamine---fructose-6-phosphate transaminase (isomerizing): LJPFL01_4269.
2) D-Glucosamine 6-phosphate => alpha-D-Glucosamine 1-phosphate. alpha-D-Glucosamine 1-phosphate <=> D-Glucosamine 6-phosphate (R02060, EC 5.4.2.10). Catalysed by phosphoglucosamine mutase: LJPFL01_3713.
3) alpha-D-Glucosamine 1-phosphate => N-Acetyl-alpha-D-glucosamine 1-phosphate. Acetyl-CoA + alpha-D-Glucosamine 1-phosphate <=> CoA + N-Acetyl-alpha-D-glucosamine 1-phosphate (R05332, EC 2.3.1.157). Catalysed by bifunctional UDP-N-acetylglucosamine pyrophosphorylase / glucosamine-1-phosphate N-acetyltransferase: LJPFL01_4268.
4) N-Acetyl-alpha-D-glucosamine 1-phosphate => UDP-N-acetyl-alpha-D-glucosamine. UTP + N-Acetyl-alpha-D-glucosamine 1-phosphate <=> Diphosphate + UDP-N-acetyl-alpha-D-glucosamine (R00416, EC 2.7.7.23). Catalysed by bifunctional UDP-N-acetylglucosamine pyrophosphorylase / glucosamine-1-phosphate N-acetyltransferase: LJPFL01_4268.
5) UDP-N-acetyl-alpha-D-glucosamine => UDP-N-acetyl-3-(1-carboxyvinyl)-D-glucosamine. Phosphoenolpyruvate + UDP-N-acetyl-alpha-D-glucosamine <=> UDP-N-acetyl-3-(1-carboxyvinyl)-D-glucosamine + Orthophosphate (R00660, EC 2.5.1.7). Catalysed by UDP-N-acetylglucosamine 1-carboxyvinyltransferase: LJPFL01_3728.
6) UDP-N-acetyl-3-(1-carboxyvinyl)-D-glucosamine => UDP-N-acetylmuramate. UDP-N-acetylmuramate + NAD+ <=> UDP-N-acetyl-3-(1-carboxyvinyl)-D-glucosamine + NADH + H+ (R03191, EC 1.3.1.98). Catalysed by UDP-N-acetylmuramate dehydrogenase: LJPFL01_4060. Alternatively: UDP-N-acetylmuramate + NADP+ <=> UDP-N-acetyl-3-(1-carboxyvinyl)-D-glucosamine + NADPH + H+ (R03192, EC 1.3.1.98). Catalysed by UDP-N-acetylmuramate dehydrogenase: LJPFL01_4060.

[ADP-LDmanHep biosynthesis, sedoheptulose-7P => ADP-LDmanHep (module M00064, complete in this genome)]
1) Sedoheptulose 7-phosphate <=> D-glycero-beta-D-manno-Heptose 7-phosphate (R05645, EC 5.3.1.28). Catalysed by D-sedoheptulose 7-phosphate isomerase: LJPFL01_0848.
2) D-glycero-beta-D-manno-Heptose 7-phosphate => D-glycero-beta-D-manno-Heptose 1,7-bisphosphate. ATP + D-glycero-beta-D-manno-Heptose 7-phosphate <=> ADP + D-glycero-beta-D-manno-Heptose 1,7-bisphosphate (R05646, EC 2.7.1.167). Catalysed by D-beta-D-heptose 7-phosphate kinase / D-beta-D-heptose 1-phosphate adenosyltransferase: LJPFL01_3552.
3) D-glycero-beta-D-manno-Heptose 1,7-bisphosphate => D-glycero-beta-D-manno-Heptose 1-phosphate. D-glycero-beta-D-manno-Heptose 1,7-bisphosphate + H2O <=> D-glycero-beta-D-manno-Heptose 1-phosphate + Orthophosphate (R05647, EC 3.1.3.82). Catalysed by D-glycero-D-manno-heptose 1,7-bisphosphate phosphatase: LJPFL01_0827.
4) D-glycero-beta-D-manno-Heptose 1-phosphate => ADP-D-glycero-beta-D-manno-heptose. ATP + D-glycero-beta-D-manno-Heptose 1-phosphate <=> Diphosphate + ADP-D-glycero-beta-D-manno-heptose (R05644, EC 2.7.7.70). Catalysed by D-beta-D-heptose 7-phosphate kinase / D-beta-D-heptose 1-phosphate adenosyltransferase: LJPFL01_3552.
5) ADP-D-glycero-beta-D-manno-heptose <=> ADP-L-glycero-beta-D-manno-heptose (R05176, EC 5.1.3.20). Catalysed by ADP-L-glycero-D-manno-heptose 6-epimerase: LJPFL01_0110.

[CMP-KDO biosynthesis, ribulose-5P => CMP-KDO (module M00063, complete in this genome)]
1) D-Ribulose 5-phosphate => D-Arabinose 5-phosphate. D-Arabinose 5-phosphate <=> D-Ribulose 5-phosphate (R01530, EC 5.3.1.13). Catalysed by arabinose-5-phosphate isomerase: LJPFL01_3736.
2) D-Arabinose 5-phosphate => 3-Deoxy-D-manno-octulosonate 8-phosphate. 3-Deoxy-D-manno-octulosonate 8-phosphate + Orthophosphate <=> Phosphoenolpyruvate + D-Arabinose 5-phosphate + H2O (R03254, EC 2.5.1.55). Catalysed by 2-dehydro-3-deoxyphosphooctonate aldolase (KDO 8-P synthase): LJPFL01_2369.
3) 3-Deoxy-D-manno-octulosonate 8-phosphate => 3-Deoxy-D-manno-octulosonate. 3-Deoxy-D-manno-octulosonate 8-phosphate + H2O <=> 3-Deoxy-D-manno-octulosonate + Orthophosphate (R03350, EC 3.1.3.45). Catalysed by 3-deoxy-D-manno-octulosonate 8-phosphate phosphatase (KDO 8-P phosphatase): LJPFL01_3737.
4) 3-Deoxy-D-manno-octulosonate => CMP-3-deoxy-D-manno-octulosonate. CTP + 3-Deoxy-D-manno-octulosonate <=> Diphosphate + CMP-3-deoxy-D-manno-octulosonate (R03351, EC 2.7.7.38). Catalysed by 3-deoxy-manno-octulosonate cytidylyltransferase (CMP-KDO synthetase): LJPFL01_1476.

[Und-P-alpha-L-Ara4N biosynthesis, UDP-Glc => UDP-L-Ara4FN => Und-P-alpha-L-Ara4N (module M00761, complete in this genome)]
1) UDP-glucose => UDP-glucuronate. UDP-glucose + H2O + 2 NAD+ <=> UDP-glucuronate + 2 NADH + 2 H+ (R00286, EC 1.1.1.22). Catalysed by UDPglucose 6-dehydrogenase: LJPFL01_2704.
2) UDP-glucuronate => UDP-L-Ara4O. UDP-glucuronate + NAD+ <=> UDP-L-Ara4O + CO2 + NADH + H+ (R07658, EC 1.1.1.305). Catalysed by UDP-4-amino-4-deoxy-L-arabinose formyltransferase / UDP-glucuronic acid dehydrogenase (UDP-4-keto-hexauronic acid decarboxylating): LJPFL01_4009.
3) UDP-L-Ara4O => UDP-L-Ara4N. UDP-L-Ara4O + L-Glutamate <=> UDP-L-Ara4N + 2-Oxoglutarate (R07659, EC 2.6.1.87). Catalysed by UDP-4-amino-4-deoxy-L-arabinose-oxoglutarate aminotransferase: LJPFL01_4011.
4) UDP-L-Ara4N => UDP-L-Ara4FN. 10-Formyltetrahydrofolate + UDP-L-Ara4N <=> Tetrahydrofolate + UDP-L-Ara4FN (R07660, EC 2.1.2.13). Catalysed by UDP-4-amino-4-deoxy-L-arabinose formyltransferase / UDP-glucuronic acid dehydrogenase (UDP-4-keto-hexauronic acid decarboxylating): LJPFL01_4009.
5) UDP-L-Ara4FN => Undecaprenyl phosphate alpha-L-Ara4FN. UDP-L-Ara4FN + di-trans,poly-cis-Undecaprenyl phosphate <=> Undecaprenyl phosphate alpha-L-Ara4FN + UDP (R07661, EC 2.4.2.53). Catalysed by undecaprenyl-phosphate 4-deoxy-4-formamido-L-arabinose transferase: LJPFL01_4010.
6) Undecaprenyl phosphate alpha-L-Ara4FN => Undecaprenyl phosphate alpha-L-Ara4N. Undecaprenyl phosphate alpha-L-Ara4FN + H2O <=> Undecaprenyl phosphate alpha-L-Ara4N + Formate (R07662, EC 3.5.1.-). Catalysed by undecaprenyl phosphate-alpha-L-ara4FN deformylase: LJPFL01_4008.

[dTDP-D-Fuc4NAc biosynthesis, Glc-1P => dTDP-D-Fuc4NAc (module M01025, complete in this genome)]
1) D-Glucose 1-phosphate => dTDP-glucose. dTTP + D-Glucose 1-phosphate <=> Diphosphate + dTDP-glucose (R02328, EC 2.7.7.24). Catalysed by glucose-1-phosphate thymidylyltransferase: LJPFL01_2715.
2) dTDP-glucose => dTDP-4-oxo-6-deoxy-D-glucose. dTDP-glucose <=> dTDP-4-oxo-6-deoxy-D-glucose + H2O (R06513, EC 4.2.1.46). Catalysed by dTDP-glucose 4,6-dehydratase: LJPFL01_2719.
3) dTDP-4-oxo-6-deoxy-D-glucose => dTDP-4-amino-4,6-dideoxy-D-galactose. dTDP-4-amino-4,6-dideoxy-D-galactose + 2-Oxoglutarate <=> dTDP-4-oxo-6-deoxy-D-glucose + L-Glutamate (R04438, EC 2.6.1.59). Catalysed by dTDP-4-amino-4,6-dideoxygalactose transaminase: LJPFL01_4115.
4) dTDP-4-amino-4,6-dideoxy-D-galactose => dTDP-4-acetamido-4,6-dideoxy-alpha-D-galactose. Acetyl-CoA + dTDP-4-amino-4,6-dideoxy-D-galactose <=> CoA + dTDP-4-acetamido-4,6-dideoxy-alpha-D-galactose (R10142, EC 2.3.1.210). Catalysed by dTDP-4-amino-4,6-dideoxy-D-galactose acyltransferase: LJPFL01_4116.

[UDP-Glc biosynthesis, Glc => UDP-Glc (module M00549, complete in this genome)]
1) alpha-D-Glucose => alpha-D-Glucose 6-phosphate. ATP + alpha-D-Glucose <=> ADP + alpha-D-Glucose 6-phosphate (R01786, EC 2.7.1.2). Catalysed by glucokinase: LJPFL01_2966.
2) alpha-D-Glucose 6-phosphate => D-Glucose 1-phosphate. D-Glucose 1-phosphate <=> alpha-D-Glucose 6-phosphate (R00959, EC 5.4.2.2). Catalysed by phosphoglucomutase: LJPFL01_1257.
3) D-Glucose 1-phosphate => UDP-glucose. UTP + D-Glucose 1-phosphate <=> Diphosphate + UDP-glucose (R00289, EC 2.7.7.9). Catalysed by UTP--glucose-1-phosphate uridylyltransferase: LJPFL01_2349, LJPFL01_2721.

[GDP-Man biosynthesis, Fru-6P => GDP-Man (module M01000, complete in this genome)]
1) D-Fructose 6-phosphate <=> D-Mannose 6-phosphate. D-Mannose 6-phosphate <=> D-Fructose 6-phosphate (R00772, EC 5.3.1.8). Catalysed by mannose-6-phosphate isomerase: LJPFL01_1892.
2) D-Mannose 6-phosphate <=> D-Mannose 1-phosphate (R01818, EC 5.4.2.8). Catalysed by phosphomannomutase: LJPFL01_2728.
3) D-Mannose 1-phosphate => GDP-mannose. GTP + D-Mannose 1-phosphate <=> Diphosphate + GDP-mannose (R00885, EC 2.7.7.13). Catalysed by mannose-1-phosphate guanylyltransferase: LJPFL01_2729.

[UDP-Gal biosynthesis, Gal => UDP-Gal (module M00554, complete in this genome)]
1) alpha-D-Galactose => alpha-D-Galactose 1-phosphate. ATP + alpha-D-Galactose <=> ADP + alpha-D-Galactose 1-phosphate (R01092, EC 2.7.1.6). Catalysed by galactokinase: LJPFL01_1308.
2) alpha-D-Galactose 1-phosphate => UDP-alpha-D-galactose. UDP-glucose + alpha-D-Galactose 1-phosphate <=> D-Glucose 1-phosphate + UDP-alpha-D-galactose (R00955, EC 2.7.7.12). Catalysed by UDPglucose--hexose-1-phosphate uridylyltransferase: LJPFL01_1309.

[GDP-L-Fuc biosynthesis, GDP-Man => GDP-L-Fuc (module M01016, complete in this genome)]
1) GDP-mannose => GDP-4-dehydro-6-deoxy-D-mannose. GDP-mannose <=> GDP-4-dehydro-6-deoxy-D-mannose + H2O (R00888, EC 4.2.1.47). Catalysed by GDPmannose 4,6-dehydratase: LJPFL01_2733.
2) GDP-4-dehydro-6-deoxy-D-mannose => GDP-L-fucose. GDP-L-fucose + NADP+ <=> GDP-4-dehydro-6-deoxy-D-mannose + NADPH + H+ (R05692, EC 1.1.1.271). Catalysed by GDP-L-fucose synthase: LJPFL01_2732.

[UDP-ManNAcA biosynthesis, UDP-GlcNAc => UDP-ManNAcA (module M01014, complete in this genome)]
1) UDP-N-acetyl-alpha-D-glucosamine <=> UDP-N-acetyl-D-mannosamine (R00420, EC 5.1.3.14). Catalysed by UDP-N-acetylglucosamine 2-epimerase (non-hydrolysing): LJPFL01_4118.
2) UDP-N-acetyl-D-mannosamine => UDP-N-acetyl-D-mannosaminouronate. UDP-N-acetyl-D-mannosamine + 2 NAD+ + H2O <=> UDP-N-acetyl-D-mannosaminouronate + 2 NADH + 2 H+ (R03317, EC 1.1.1.336). Catalysed by UDP-N-acetyl-D-mannosaminuronic acid dehydrogenase: LJPFL01_4117.

[UDP-Galf biosynthesis, UDP-Glc => UDP-Galf (module M01004, complete in this genome)]
1) UDP-glucose <=> UDP-alpha-D-galactose (R00291, EC 5.1.3.2). Catalysed by UDP-glucose 4-epimerase: LJPFL01_1310.
2) UDP-alpha-D-galactose <=> UDP-alpha-D-galactofuranose (R00505, EC 5.4.99.9). Catalysed by UDP-galactopyranose mutase: LJPFL01_2706.

[GDP-DDmanHep biosynthesis, sedoheptulose-7P => GDP-DDmanHep (module M01028, partly present)]
1) Sedoheptulose 7-phosphate <=> D-glycero-alpha-D-manno-Heptose 7-phosphate (R09769, EC 5.3.1.28). Catalysed by D-sedoheptulose 7-phosphate isomerase: LJPFL01_0848.
2) D-glycero-alpha-D-manno-Heptose 7-phosphate => D-glycero-alpha-D-manno-Heptose 1,7-bisphosphate. Reaction R09770. No gene is listed for this step.
3) D-glycero-alpha-D-manno-Heptose 1,7-bisphosphate => D-glycero-alpha-D-manno-Heptose 1-phosphate. D-glycero-alpha-D-manno-Heptose 1,7-bisphosphate + H2O <=> D-glycero-alpha-D-manno-Heptose 1-phosphate + Orthophosphate (R09771, EC 3.1.3.83). Catalysed by D-glycero-D-manno-heptose 1,7-bisphosphate phosphatase: LJPFL01_0827.
4) D-glycero-alpha-D-manno-Heptose 1-phosphate => GDP-D-glycero-alpha-D-manno-heptose. Reaction R09772. No gene is listed for this step.

[Further reactions]
  1,6-Anhydro-N-acetyl-beta-muramate => N-Acetylmuramic acid 6-phosphate. ATP + 1,6-Anhydro-N-acetyl-beta-muramate + H2O <=> ADP + N-Acetylmuramic acid 6-phosphate (R12755, EC 2.7.1.170). Catalysed by anhydro-N-acetylmuramic acid kinase: LJPFL01_1868.
  UDP-glucuronate <=> UDP-D-galacturonate (R01385, EC 5.1.3.6). Catalysed by UDP-glucuronate 4-epimerase: LJPFL01_2703.
  D-Glucose 1-phosphate => ADP-glucose. ATP + D-Glucose 1-phosphate <=> Diphosphate + ADP-glucose (R00948, EC 2.7.7.27). Catalysed by glucose-1-phosphate adenylyltransferase: LJPFL01_3943.
  alpha-D-Glucose 6-phosphate <=> D-Fructose 6-phosphate (R13199, EC 5.3.1.9). Catalysed by glucose-6-phosphate isomerase: LJPFL01_0231.
  UDP-L-arabinose <=> UDP-L-arabinofuranose (R09009, EC 5.4.99.9). Catalysed by UDP-galactopyranose mutase: LJPFL01_2706.
  D-Fructose => D-Fructose 6-phosphate. ATP + D-Fructose <=> ADP + D-Fructose 6-phosphate (R00760, EC 2.7.1.4). Catalysed by fructokinase: LJPFL01_0937.

[Modules complete in this genome]
  CMP-KDO biosynthesis, ribulose-5P => CMP-KDO (M00063)
  ADP-LDmanHep biosynthesis, sedoheptulose-7P => ADP-LDmanHep (M00064)
  UDP-Glc biosynthesis, Glc => UDP-Glc (M00549)
  Und-P-alpha-L-Ara4N biosynthesis, UDP-Glc => UDP-L-Ara4FN => Und-P-alpha-L-Ara4N (M00761)
  UDP-Gal biosynthesis, Gal => UDP-Gal (M00554)
  UDP-GlcNAc biosynthesis, prokaryotes, Fru-6P => UDP-GlcNAc (M00909)
  UDP-MurNAc biosynthesis, Fru-6P => UDP-MurNAc (M00995)
  GDP-L-Fuc biosynthesis, GDP-Man => GDP-L-Fuc (M01016)
  UDP-GlcA/GalA biosynthesis, UDP-Glc => UDP-GlcA => UDP-GalA (M00999)
  UDP-ManNAcA biosynthesis, UDP-GlcNAc => UDP-ManNAcA (M01014)
  UDP-Galf biosynthesis, UDP-Glc => UDP-Galf (M01004)
  dTDP-D-Fuc4NAc biosynthesis, Glc-1P => dTDP-D-Fuc4NAc (M01025)
  GDP-Man biosynthesis, Fru-6P => GDP-Man (M01000)
